AGORA2 Lactobacillus murinus ASF361: Reactions with no subsystem
Organism: Lactobacillus murinus ASF361
1 reaction.

1. bio1
   0.0079397 10-Formyltetrahydrofolate + 0.0079397 2-Demethylmenaquinone 8 + 0.0079397 5-Methyltetrahydrofolate + 0.0079397 acyl carrier protein + 0.0018061 Peptidoglycan polymer (n subunits) + 0.0079397 Adenosylcobalamin + 0.0018061 Anteisoheptadecanoyllipoteichoic acid (n=24), linked, unsubstituted + 0.0018061 Anteisoheptadecanoyllipoteichoic acid (n=24), linked, N-acetyl-D-glucosamine + 0.0018061 Anteisoheptadecanoyllipoteichoic acid (n=24), linked, D-alanine substituted + 0.0018061 Anteisoheptadecanoyllipoteichoic acid (n=24), linked, glucose substituted + 0.26756 L-alanine + 0.0079397 S-Adenosyl-L-methionine + 0.1934 L-arginine + 0.14833 L-asparagine + 0.14833 L-aspartate + 41.2914 ATP + 0.0079397 calcium(2+) + 0.0079397 Chloride + 0.0085871 cardiolipin (tetraoctadecanoyl, n-C18:0) + 0.0085871 cardiolipin (14-methyl-hexadecanoyl, anteiso-C17) + 0.0085871 cardiolipin (15-methyl-hexadecanoyl, iso-C17) + 0.0079397 Coenzyme A + 0.0079397 Co2+ + 0.026124 CTP + 0.0079397 Cu2+ + 0.056954 L-cysteine + 0.015668 dATP + 0.011207 dCTP + 0.011207 dGTP + DNA replication + 0.015668 dTTP + 0.0079397 Flavin adenine dinucleotide oxidized + 0.0079397 Fe2+ + 0.0079397 Fe3+ + 0.261 L-glutamine + 0.261 L-glutamate + 0.40933 Glycine + 0.0018061 glycerol teichoic acid (n=45), linked, unsubstituted + 0.0018061 glycerol teichoic acid (n=45), linked, D-ala substituted + 0.0018061 glycerol teichoic acid (n=45), linked, glucose substituted + 0.0079397 Reduced glutathione + 0.042403 GTP + 41.257 proton + 0.081948 L-histidine + 0.0018061 Isoheptadecanoyllipoteichoic acid (n=24), linked, unsubstituted + 0.0018061 Isoheptadecanoyllipoteichoic acid (n=24), linked, N-acetyl-D-glucosamine + 0.0018061 Isoheptadecanoyllipoteichoic acid (n=24), linked, D-alanine substituted + 0.0018061 Isoheptadecanoyllipoteichoic acid (n=24), linked, glucose substituted + 0.27043 L-isoleucine + 0.0079397 potassium + 0.34746 L-leucine + 0.3237 L-lysine + 0.1135 L-methionine + 0.0079397 magnesium + 0.0079397 Mn2+ + 0.0079397 Menaquinone 8 + 0.0079397 Nicotinamide adenine dinucleotide + 0.0079397 Nicotinamide adenine dinucleotide phosphate + 0.0085871 phosphatidylethanolamine (dioctadecanoyl, n-C18:0) + 0.0085871 Phosphatidylethanolamine (14-methyl-hexadecanoyl, anteiso-C17) + 0.0085871 Phosphatidylethanolamine (15-methyl-hexadecanoyl, iso-C17) + 0.0085871 Phosphatidylglycerol (dioctadecanoyl, n-C18:0) + 0.0085871 Phosphatidylglycerol (14-methyl-hexadecanoyl, anteiso-C17) + 0.0085871 Phosphatidylglycerol (15-methyl-hexadecanoyl, iso-C17) + 0.17619 L-phenylalanine + 0.0079397 Protoheme + 0.16103 L-proline + Protein biosynthesis + 0.0079397 Putrescine + 0.0079397 Pyridoxal 5-phosphate + 0.0079397 Ubiquinone-8 + 0.0079397 Riboflavin + RNA transcription + 0.21675 L-serine + 0.0079397 Siroheme + 0.0079397 sulfate + 0.0079397 Spermidine + 0.0018061 Stearoyllipoteichoic acid (n=24), linked, unsubstituted + 0.0018061 Stearoyllipoteichoic acid (n=24), linked, N-acetyl-D-glucosamine + 0.0018061 Stearoyllipoteichoic acid (n=24), linked, D-alanine substituted + 0.0018061 Stearoyllipoteichoic acid (n=24), linked, glucose substituted + 0.0018061 minor teichoic acid (acetylgalactosamine glucose phosphate, n=30) + 0.0079397 5,6,7,8-Tetrahydrofolate + 0.0079397 Thiamine diphosphate + 0.18684 L-threonine + 0.054496 L-tryptophan + 0.11104 L-tyrosine + 0.0018061 Undecaprenyl diphosphate + 0.028225 UTP + 0.30772 L-valine + 0.0079397 Zinc -> 0.0072242 Peptidoglycan polymer (n-1 subunits) + 41.257 ADP + 0.0079397 apoprotein + Produced biomass + 0.0079397 Cobinamide + 0.0079397 5,6-Dimethylbenzimidazole + 45.354 Water + 41.2491 hydrogenphosphate + 0.1849 Diphosphate  (cytoplasm)